A KEGG organism pathway
Organism: Asticcacaulis sp. DW145 (Prokaryotes > Bacteria > Alphaproteobacteria > Asticcacaulis)
The steps and any description are KEGG's general ones. This genome's genes are matched to them by orthology.
Only part of this genome's gene assignments is listed here.

Reactions:
  2-Hydroxy-2,4-pentadienoate => 4-Hydroxy-2-oxopentanoate. 2-Hydroxy-2,4-pentadienoate + H2O <=> 4-Hydroxy-2-oxopentanoate (R02601, EC 4.2.1.80). Catalysed by 2-keto-4-pentenoate hydratase: ATDW_19830.
  trans-Cinnamate => cis-3-(3-Carboxyethenyl)-3,5-cyclohexadiene-1,2-diol. trans-Cinnamate + Oxygen + NADH + H+ <=> cis-3-(3-Carboxyethenyl)-3,5-cyclohexadiene-1,2-diol + NAD+ (R06783, EC 1.14.12.19). Catalysed by 3-phenylpropionate/trans-cinnamate dioxygenase ferredoxin reductase component: ATDW_13680.
  Phenol => 4-Hydroxybenzoate. 4-Hydroxybenzoate <=> Phenol + CO2 (R01238, EC 4.1.1.61). Catalysed by flavin prenyltransferase: ATDW_15480.
  epsilon-Caprolactone => 6-Hydroxyhexanoic acid. epsilon-Caprolactone + H2O <=> 6-Hydroxyhexanoic acid (R03751, EC 3.1.1.17). Catalysed by gluconolactonase: ATDW_17560.
  Phenylpropanoate => cis-3-(Carboxy-ethyl)-3,5-cyclo-hexadiene-1,2-diol. Phenylpropanoate + Oxygen + NADH + H+ <=> cis-3-(Carboxy-ethyl)-3,5-cyclo-hexadiene-1,2-diol + NAD+ (R06782, EC 1.14.12.19). Catalysed by 3-phenylpropionate/trans-cinnamate dioxygenase ferredoxin reductase component: ATDW_13680.
  1-Hydroxymethylnaphthalene => 1-Naphthaldehyde. 1-Hydroxymethylnaphthalene + NAD+ <=> 1-Naphthaldehyde + NADH + H+ (R06917, EC 1.1.1.1). Catalysed by S-(hydroxymethyl)glutathione dehydrogenase / alcohol dehydrogenase: ATDW_30850; alcohol dehydrogenase, propanol-preferring: adhP (ATDW_15890).
  (2-Naphthyl)methanol => 2-Naphthaldehyde. (2-Naphthyl)methanol + NAD+ <=> 2-Naphthaldehyde + NADH + H+ (R06927, EC 1.1.1.1). Catalysed by S-(hydroxymethyl)glutathione dehydrogenase / alcohol dehydrogenase: ATDW_30850; alcohol dehydrogenase, propanol-preferring: adhP.

Name of this pathway: Degradation of aromatic compounds - Asticcacaulis sp. DW145
KEGG pathway astd01220
Class: Pathway map

Microorganisms are known to be capable of degrading diverse chemical substances including man-made chemicals in the environment that are mostly aromatic compounds. This diagram illustrates combination patterns of reaction modules for biodegradation of aromatic compounds, consisting of three main types of ring dihydroxylation modules, followed by meta- or ortho-cleavage modules, together with an optional preprocessing module for converting methyl group to carboxyl group on the aromatic ring.
